One subsystem of AGORA2 Staphylococcus aureus M1286, a genome-scale metabolic model of Staphylococcus aureus M1286, version 2.01: 10 reactions and 9 genes.

- 5-amino-1-(5-phospho-D-ribosyl)imidazole-4-carboxylate + H+ => 5-amino-1-(5-phospho-D-ribosyl)imidazole + CO2 in the cytosol. 5aizc decarboxylase (EC 4.1.1.21), encoded by (WWK_RS12555 and WWK_RS12550) or WWK_RS12555 or WWK_RS12550. MetaNetX MNXR81638.
- Adenosine + H2O => Adenine + D-ribose in the cytosol. adenosine hydrolase (EC 3.2.2.8), encoded by WWK_RS04965. MetaNetX MNXR68287.
- 2-deoxyadenosine + phosphate <=> 2-Deoxy-D-ribose 1-phosphate + Adenine in the cytosol. Purine-Nucleoside Phosphorylase (Deoxyadenosine) (EC 2.4.2.1), encoded by WWK_RS04440 or WWK_RS06840. Rhea 27745; KEGG R02557; MetaNetX MNXR103344.
- Deoxyguanosine + phosphate <=> 2-Deoxy-D-ribose 1-phosphate + Guanine in the cytosol. Purine-Nucleoside Phosphorylase (Deoxyguanosine) (EC 2.4.2.1, 2.4.2.4), encoded by WWK_RS04440 or WWK_RS06840. Rhea 27741; KEGG R01969; MetaNetX MNXR103346.
- Deoxyinosine + phosphate <=> 2-Deoxy-D-ribose 1-phosphate + Hypoxanthine in the cytosol. Purine-Nucleoside Phosphorylase (Deoxyinosine) (EC 2.4.2.1, 2.4.2.4), encoded by WWK_RS04440 or WWK_RS06840. Rhea 27753; KEGG R02748; MetaNetX MNXR103348.
- Inosine + phosphate <=> Hypoxanthine + alpha-D-Ribose 1-phosphate in the cytosol. Purine-Nucleoside Phosphorylase (Inosine) (EC 2.4.2.1, 2.4.2.15), encoded by WWK_RS06840 or WWK_RS04440. Rhea 27649; KEGG R01863; MetaNetX MNXR103347.
- Guanosine + phosphate <=> Guanine + alpha-D-Ribose 1-phosphate in the cytosol. Purine-Nucleoside Phosphorylase (Guanosine) (EC 2.4.2.1, 2.4.2.15), encoded by WWK_RS04440 or WWK_RS06840. Rhea 13236; KEGG R02147; MetaNetX MNXR103345.
- H2O + IMP => Inosine + phosphate in the cytosol. 5-Nucleotidase (IMP) (EC 3.1.3.5, 3.1.3.99), encoded by WWK_RS09795. Rhea 27721; KEGG R01126; MetaNetX MNXR102030.
- 5-Phospho-alpha-D-ribose 1-diphosphate + Xanthine => Diphosphate + Xanthosine 5-phosphate in the cytosol. xanthine phosphoribosyltransferase (EC 2.4.2.22, 2.4.2.8), encoded by 1169273.3.331.peg. KEGG R02142; MetaNetX MNXR105243.
- Diphosphate + Xanthosine 5-phosphate <=> 5-Phospho-alpha-D-ribose 1-diphosphate + Xanthine in the cytosol. Xanthine phosphoribosyltransferase, reversible (EC 2.4.2.22, 2.4.2.8), encoded by WWK_RS06150 or WWK_RS05660. MetaNetX MNXR70076.

Subsystem: Purine catabolism